Taurine and hypotaurine metabolism in Listeria monocytogenes serotype 4b str. F2365
Subsystem of 265669.9 (emmamglass/PATHGENN), a genome-scale metabolic model of Listeria monocytogenes serotype 4b str. F2365. It holds 4 reactions and 8 genes.
The model file names no subsystems; reactions are grouped by the subsystem or pathway that their identifiers have in BiGG, VMH, KEGG or MetaCyc, so a group may be only a fragment of its pathway.
Identifiers like lmol:LMOL312_1581 are KEGG genes, often of other species, which seem to stand in for this genome's matching genes.

- ATP + Acetate <-> Acetylphosphate + ADP in the cytosol. Acetate Kinase (Ec:2.7.2.1) (EC 2.7.2.15), encoded by lmol:LMOL312_1581 or lmf:LMOf2365_1176 or achr:C2U31_11105.
- Phosphate + Acetyl-CoA <-> CoA + Acetylphosphate in the cytosol. Acetyl-Coa:Phosphate Acetyltransferase (EC 2.3.1.8), encoded by lia:JL58_06030 or lmf:LMOf2365_2135 or rtg:NCTC13098_06494.
- H+ + 3-Sulfinoalanine -> Hypotaurine + CO2 in the cytosol. 3-Sulfino-L-alanine carboxy-lyase (EC 4.1.1.15, 4.1.1.29), encoded by lmf:LMOf2365_2334 or lmf:LMOf2365_2405.
- H+ + L-Cysteate -> CO2 + Taurine in the cytosol. 3-Sulfo-L-Alanine Carboxy-Lyase (Taurine-Forming) (EC 4.1.1.-, 4.1.1.15, 4.1.1.29), encoded by lmf:LMOf2365_2334 or lmf:LMOf2365_2405.

Genes: lmol:LMOL312_1581, lmf:LMOf2365_1176, achr:C2U31_11105, lmf:LMOf2365_2334, lmf:LMOf2365_2405, lia:JL58_06030, lmf:LMOf2365_2135, rtg:NCTC13098_06494